Cardiolipin Biosynthesis CL(14:0/14:1(11Z)/16:1(9Z)/18:1(9Z)) (SMP0007522, PW008380)

Organism: Saccharomyces cerevisiae
Category: Metabolite Pathway / Metabolic

Description
The biosynthesis of cardiolipin (CL) begins in the endoplasmic reticulum. Glycerone phosphate interacts with an NADPH resulting in the release of NADP and glycerol 3-phosphate. Glycerol 3-phosphate reacts with glycerol-3-phosphate O-acyltransferase resulting in the release of 1-acyl-sn-glycerol 3-phosphate (lysophosphatidic acid or LysoPA). The resulting compound reacts with an acyl-CoA via lysophosphatidate acyltransferase, resulting in the release of a phosphatidic acid (PA or 1,2-diacyl-sn-glycerol 3-phosphate). Phosphatidic acid is transported to the mitochondrial outer membrane. Once in, it gets transported into the mitochondrial inner membrane. The phosphatidic acid reacts with cytidine triphosphate through a phosphatidate cytidyltransferase resulting in the release of a CDP-diacylglycerol (CDP-DG). The resulting compound reacts with a glycerol 3-phosphate through a CDP-diacylglycerol-glycerol-3-phosphate 3-phosphatidyltransferase resulting in the release of cytidine monophosphate and phosphatidylglycerophosphate (PGP). PGP reacts with phosphatidylglycerophosphatase GEP4 resulting in the release of phosphatidylglycerol (PG). PG reacts with a CDP-DG through a cardiolipin synthase resulting in the release of CL and cytidine monophosphate. Cardiolipin remodelling begins with the removal of an acyl chain to form 1-monolysocardiolipin (1-MLCL) via the lipase Cld1p. This is followed by the enzyme Taz1p transferring an acyl chain from a phospholipid (e.g. phosphatidylcholine) to reform cardiolipin.

Steps
1. Hydrogen Ion + Glycerone phosphate + NADPH => NADP + Glycerol 3-phosphate
2. (2E)-Hexadecenoyl-CoA + Glycerol 3-phosphate => Coenzyme A + 1-palmitoylglycerol 3-phosphate; catalyst: Glycerol-3-phosphate O-acyltransferase (GPT2, SCT1)
3. Palmityl-CoA + 1-palmitoylglycerol 3-phosphate => Coenzyme A + PA(14:0/14:1(11Z)); catalyst: oleoyl-CoA: lysophosphatidate acyltransferase (LOA1, ALE1, TGL4, SLC1, TGL5)
4. Transport: PA(14:0/14:1(11Z)) [Mitochondrial Outer Membrane] => PA(14:0/14:1(11Z)) [Inner Membrane]; transporter: Ups1/Mdm35p heterodimer (UPS1, MDM35)
5. Transport: PA(14:0/14:1(11Z)) [Endoplasmic Reticulum] => PA(14:0/14:1(11Z)) [Mitochondrial Outer Membrane]; transporter: ERMES COMPLEX (MMM1, MDM12, MDM10, MDM34)
6. PA(14:0/14:1(11Z)) + Cytidine triphosphate + Hydrogen Ion => CDP-DG(14:0/14:1(11Z)) + Pyrophosphate; catalyst: Phosphatidate cytidylyltransferase (CDS1, TAM41); EC 2.7.7.41
7. CDP-DG(14:0/14:1(11Z)) + Glycerol 3-phosphate => Cytidine monophosphate + PGP(16:0/16:0) + Hydrogen Ion; catalyst: CDP-diacylglycerol--glycerol-3-phosphate 3-phosphatidyltransferase (PGS1); EC 2.7.8.5
8. Water + PGP(16:0/16:0) => PG(16:0/16:0) + Phosphate; catalyst: Phosphatidylglycerophosphatase GEP4, mitochondrial (GEP4); EC 3.1.3.27
9. PG(16:0/16:0) + CDP-DG(16:1(9Z)/18:1(9Z)) => Cytidine monophosphate + CL(14:0/14:1(11Z)/16:1(9Z)/18:1(9Z)) + Hydrogen Ion; catalyst: Cardiolipin synthase (CMP-forming) (CRD1); EC 2.7.8.41
10. CL(14:0/14:1(11Z)/16:1(9Z)/18:1(9Z)) => CL(14:0/14:1(11Z)/16:1(9Z)/18:1(9Z)) (the change is not specified)
11. CL(14:0/14:1(11Z)/16:1(9Z)/18:1(9Z)) => 1-MLCL(0:0/16:0/16:0/16:0); catalyst: lipase Cldp1 (CENPK1137D_3078)
12. 1-MLCL(0:0/16:0/16:0/16:0) => 2-MLCL(16:0/16:0/16:0/0:0)
13. 2-MLCL(16:0/16:0/16:0/0:0) => 2-MLCL(16:0/16:0/16:0/0:0) (the change is not specified)
14. 2-MLCL(16:0/16:0/16:0/0:0) => CL(14:0/14:1(11Z)/16:1(9Z)/18:1(9Z)); catalyst: transacylase Taz1p (CENPK1137D_1833)

Proteins
Glycerol-3-phosphate O-acyltransferase 2 (GPT2, P36148); Glycerol-3-phosphate O-acyltransferase 1 (SCT1, P32784); acyl-CoA:lyso-phospholipid acyltransferase (ALE1, Q08548); Probable 1-acyl-sn-glycerol-3-phosphate acyltransferase (SLC1, P33333); Lipase 4 (TGL4, P36165); Lysophosphatidic acid:oleoyl-CoA acyltransferase 1 (LOA1, Q06508); Lipase 5 (TGL5, Q12043); CDP-diacylglycerol--glycerol-3-phosphate 3-phosphatidyltransferase (PGS1, P25578); Phosphatidate cytidylyltransferase, mitochondrial (TAM41, P53230); Phosphatidylglycerophosphatase GEP4, mitochondrial (GEP4, P38812); Protein UPS1, mitochondrial (UPS1, Q05776); Mitochondrial distribution and morphology protein 34 (MDM34, P53083); Phosphatidate cytidylyltransferase (CDS1, P38221); Mitochondrial distribution and morphology protein 35 (MDM35, O60200); Maintenance of mitochondrial morphology protein 1 (MMM1, P41800); Mitochondrial distribution and morphology protein 10 (MDM10, P18409); Mitochondrial distribution and morphology protein 12 (MDM12, Q92328); Cardiolipin synthase (CMP-forming) (CRD1, Q07560); lipase Cldp1 (CENPK1137D_3078, N1P9W4); transacylase Taz1p (CENPK1137D_1833, N1NWI7)

Metabolites
(2E)-Hexadecenoyl-CoA; 1-MLCL(0:0/16:0/16:0/16:0); 1-palmitoylglycerol 3-phosphate; 2-MLCL(16:0/16:0/16:0/0:0); CDP-DG(14:0/14:1(11Z)); CDP-DG(16:1(9Z)/18:1(9Z)); CL(14:0/14:1(11Z)/16:1(9Z)/18:1(9Z)); Coenzyme A; Cytidine monophosphate; Cytidine triphosphate; Glycerol 3-phosphate; Glycerone phosphate; Hydrogen Ion; NADP; NADPH; PA(14:0/14:1(11Z)); PG(16:0/16:0); PGP(16:0/16:0); Palmityl-CoA; Phosphate; Pyrophosphate; Water

References
PMID 8196651, PMID 7961476, PMID 15210723, PMID 7476212, PMID 8789261, PMID 9169874, PMID 11544256, PMID 8196765, PMID 24374639, PMID 7608137, PMID 1332308, PMID 8972579, PMID 8203164